One carbon pool by folate in an organism that the file does not name
Subsystem of eciSM966 (ecModels, model), a genome-scale metabolic model of an organism that the file does not name. It holds 31 reactions and 10 genes.

- 5-formyltetrahydrofolic acid + H+ + 1.3291e-05 prot_W0TBW1 => 5,10-methenyl-THF + H2O in the cytoplasm. S-Aminomethyldihydrolipoylprotein:(6S)-tetrahydrofolate aminomethyltransferase (ammonia-forming) (No1), encoded by GCV1 [KLMA_50231].
- 5,10-methenyl-THF + H2O => 10-formyl-THF + H+ in the cytoplasm. 5,10-Methenyltetrahydrofolate 5-hydrolase (decyclizing) (EC 3.5.4.9), encoded by ADE3 [KLMA_60087] or MIS1 [KLMA_70359].
- 10-formyl-THF + H+ => 5,10-methenyl-THF + H2O in the cytoplasm. 5,10-Methenyltetrahydrofolate 5-hydrolase (decyclizing) (reversible) (EC 3.5.4.9), encoded by ADE3 [KLMA_60087] or MIS1 [KLMA_70359].
- 5,10-methenyl-THF + NADPH => 5,10-methylenetetrahydrofolate + NADP(+) in the cytoplasm. 5,10-methylenetetrahydrofolate:NADP+ oxidoreductase (reversible) (EC 1.5.1.5), encoded by ADE3 [KLMA_60087] or MIS1 [KLMA_70359].
- 5,10-methylenetetrahydrofolate + NADP(+) => 5,10-methenyl-THF + NADPH in the cytoplasm. 5,10-methylenetetrahydrofolate:NADP+ oxidoreductase (EC 1.5.1.5), encoded by ADE3 [KLMA_60087] or MIS1 [KLMA_70359].
- 5-phospho-ribosyl-glycineamide + 5,10-methenyl-THF + H2O + 3.7037e-05 prot_W0T966 => 5-phosphoribosyl-N-formylglycineamide + THF in the cytoplasm. 5-phospho-ribosyl-glycineamide[c]+5,10-methenyl-THF[c]+H2O[c] => 5-phosphoribosyl-N-formylglycineamide[c]+H+[c]+THF[c] (No1), encoded by ADE8 [KLMA_30650].
- ATP + formate + THF => 10-formyl-THF + ADP + 2 H+ + phosphate in the cytoplasm. Formate:tetrahydrofolate ligase (ADP-forming) (EC 6.3.4.3), encoded by ADE3 [KLMA_60087] or MIS1 [KLMA_70359].
- 10-formyl-THF + Met-tRNA(Met) + 0.0021368 prot_W0T6R8 => fMet-tRNA(fMet) + H+ + THF in the cytoplasm. 10-Formyltetrahydrofolate:L-methionyl-tRNA N-formyltransferase (No1), encoded by KLMA_20043.
- 5,10-methenyl-THF + NADH + 0.00017042 prot_W0T5E4 => 5,10-methylenetetrahydrofolate + NAD in the cytoplasm. 5,10-methylenetetrahydrofolate:NAD+ oxidoreductase (reversible) (No1), encoded by folD [KLMA_10419].
- 5,10-methylenetetrahydrofolate + NAD + 0.00017042 prot_W0T5E4 => 5,10-methenyl-THF + NADH in the cytoplasm. 5,10-methylenetetrahydrofolate:NAD+ oxidoreductase (No1), encoded by folD [KLMA_10419].
- 5,10-methylenetetrahydrofolate + H+ + NADH => pmet_r_1020_REV in the cytoplasm. 5-methyltetrahydrofolate:NAD+ oxidoreductase (reversible) (arm), encoded by MET12 [KLMA_60378] or MET13 [KLMA_20276].
- 1.7361e-06 prot_W0THR2 + pmet_r_1020_REV => 5-methyltetrahydrofolate + NAD in the cytoplasm. 5-methyltetrahydrofolate:NAD+ oxidoreductase (reversible) (No1), encoded by MET12 [KLMA_60378].
- 5-methyltetrahydrofolate + NAD => pmet_r_1020 in the cytoplasm. 5-methyltetrahydrofolate:NAD+ oxidoreductase (arm), encoded by MET12 [KLMA_60378] or MET13 [KLMA_20276].
- pmet_r_1020 + 1.7361e-06 prot_W0THR2 => 5,10-methylenetetrahydrofolate + H+ + NADH in the cytoplasm. 5-methyltetrahydrofolate:NAD+ oxidoreductase (No1), encoded by MET12 [KLMA_60378].
- pmet_r_1020 + 1.7361e-06 prot_W0T9G2 => 5,10-methylenetetrahydrofolate + H+ + NADH in the cytoplasm. 5-methyltetrahydrofolate:NAD+ oxidoreductase (No2), encoded by MET13 [KLMA_20276].
- 1.7361e-06 prot_W0T9G2 + pmet_r_1020_REV => 5-methyltetrahydrofolate + NAD in the cytoplasm. 5-methyltetrahydrofolate:NAD+ oxidoreductase (reversible) (No2), encoded by MET13 [KLMA_20276].
- dihydrofolic acid + NADP(+) + 2.4155e-05 prot_W0T6I8 => folate + H+ + NADPH in the cytoplasm. dihydrofolate:NADP+ oxidoreductase (No1), encoded by DFR1 [KLMA_20779].
- folate + 4 H+ + 2 NADH + 0.0002572 prot_W0T6I8 => 2 NAD + THF in the cytoplasm. 5,6,7,8-tetrahydrofolate:NAD+ oxidoreductase (No1), encoded by DFR1 [KLMA_20779].
- folate + 4 H+ + 2 NADPH + 9.1224e-06 prot_W0T6I8 => 2 NADP(+) + THF in the cytoplasm. 5,6,7,8-tetrahydrofolate:NADP+ oxidoreductase (No1), encoded by DFR1 [KLMA_20779].
- folate + H+ + NADH + 0.0002572 prot_W0T6I8 => dihydrofolic acid + NAD in the cytoplasm. dihydrofolate:NAD+ oxidoreductase (reversible) (No1), encoded by DFR1 [KLMA_20779].
- dihydrofolic acid + 3 H+ + NADH + 2.4155e-05 prot_W0T6I8 => NAD + THF in the cytoplasm. 5,6,7,8-tetrahydrofolate:NAD+ oxidoreductase (No1), encoded by DFR1 [KLMA_20779].
- dihydrofolic acid + 3 H+ + NADPH + 4.5612e-06 prot_W0T6I8 => NADP(+) + THF in the cytoplasm. 5,6,7,8-tetrahydrofolate:NADP+ oxidoreductase (No1), encoded by DFR1 [KLMA_20779].
- dihydrofolic acid + NAD + 2.4155e-05 prot_W0T6I8 => folate + H+ + NADH in the cytoplasm. dihydrofolate:NAD+ oxidoreductase (No1), encoded by DFR1 [KLMA_20779].
- folate + H+ + NADPH + 4.5612e-06 prot_W0T6I8 => dihydrofolic acid + NADP(+) in the cytoplasm. dihydrofolate:NADP+ oxidoreductase (reversible) (No1), encoded by DFR1 [KLMA_20779].
- 5-formyltetrahydrofolic acid + ATP + 0.00027778 prot_W0T403 => 5,10-methenyl-THF + ADP + phosphate in the cytoplasm. 5-Formyltetrahydrofolate cyclo-ligase (ADP-forming) (No1), encoded by FAU1 [KLMA_10513].
- ATP + formate + THF => 10-formyl-THF + ADP + 2 H+ + phosphate in the mitochondrion. Formate:tetrahydrofolate ligase (ADP-forming) (EC 6.3.4.3), encoded by ADE3 [KLMA_60087] or MIS1 [KLMA_70359].
- 10-formyl-THF + H+ => 5,10-methenyl-THF + H2O in the mitochondrion. 5,10-Methenyltetrahydrofolate 5-hydrolase (decyclizing) (reversible) (EC 3.5.4.9), encoded by ADE3 [KLMA_60087] or MIS1 [KLMA_70359].
- 5,10-methenyl-THF + H2O => 10-formyl-THF + H+ in the mitochondrion. 5,10-Methenyltetrahydrofolate 5-hydrolase (decyclizing) (EC 3.5.4.9), encoded by ADE3 [KLMA_60087] or MIS1 [KLMA_70359].
- 10-formyl-THF [mitochondrion] + Met-tRNA(Met) [mitochondrion] + 0.0021368 prot_W0T6R8 [cytoplasm] => fMet-tRNA(fMet) [mitochondrion] + H+ [mitochondrion] + THF [mitochondrion]. 10-Formyltetrahydrofolate:L-methionyl-tRNA N-formyltransferase (No1), encoded by KLMA_20043.
- 5,10-methenyl-THF + NADPH => 5,10-methylenetetrahydrofolate + NADP(+) in the mitochondrion. 5,10-methylenetetrahydrofolate:NADP+ oxidoreductase (reversible) (EC 1.5.1.5), encoded by ADE3 [KLMA_60087] or MIS1 [KLMA_70359].
- 5,10-methylenetetrahydrofolate + NADP(+) => 5,10-methenyl-THF + NADPH in the mitochondrion. 5,10-methylenetetrahydrofolate:NADP+ oxidoreductase (EC 1.5.1.5), encoded by ADE3 [KLMA_60087] or MIS1 [KLMA_70359].